One subsystem of ModelinRefCondition_ump (SystemsBioinformatics/cbmpy), a genome-scale metabolic model of an organism or community that the file does not name: 5 reactions.
The model file names no subsystems; reactions are grouped by the subsystem or pathway that their identifiers have in BiGG, VMH, KEGG or MetaCyc, so a group may be only a fragment of its pathway.

- (R)-3-Hydroxytetradecanoyl-[acyl-carrier protein] + UDP-N-acetyl-D-glucosamine ⇌ acyl carrier protein + UDP-3-O-(3-hydroxytetradecanoyl)-N-acetylglucosamine in the cytosol. UDP-N-acetylglucosamine acyltransferase (EC 2.3.1.129), no gene assigned.
- H2O + UDP-3-O-(3-hydroxytetradecanoyl)-N-acetylglucosamine → Acetate + UDP-3-O-(3-hydroxytetradecanoyl)-D-glucosamine in the cytosol. UDP-3-O-acetylglucosamine deacetylase (EC 3.5.1.108), no gene assigned.
- (R)-3-Hydroxytetradecanoyl-[acyl-carrier protein] + UDP-3-O-(3-hydroxytetradecanoyl)-D-glucosamine → H+ + acyl carrier protein + UDP-2,3-bis(3-hydroxytetradecanoyl)glucosamine in the cytosol. UDP-3-O-(3-hydroxymyristoyl)glucosamine acyltransferase (EC 2.3.1.191), no gene assigned.
- H2O + UDP-2,3-bis(3-hydroxytetradecanoyl)glucosamine → 2 H+ + 2,3-Bis(3-hydroxytetradecanoyl)-beta-D-glucosaminyl 1-phosphate + UMP in the cytosol. UDP-sugar hydrolase (EC 3.6.1.54), no gene assigned.
- 2,3-Bis(3-hydroxytetradecanoyl)-beta-D-glucosaminyl 1-phosphate + UDP-2,3-bis(3-hydroxytetradecanoyl)glucosamine → H+ + UDP + Lipid A Disaccharide in the cytosol. Lipid A disaccaride synthase (EC 2.4.1.182), no gene assigned.

Subsystem: Lipopolysaccharide Biosynthesis / Recycling